A KEGG organism pathway
Organism: Mycobacterium canettii CIPT 140060008 (Prokaryotes > Bacteria > Actinomycetota > Mycobacterium)
Derived from the reference map by orthology, which does not show that the pathway is active here.

## Reactions
  L-Tyrosine <=> 3-(4-Hydroxyphenyl)pyruvate. L-Tyrosine + 2-Oxoglutarate <=> 3-(4-Hydroxyphenyl)pyruvate + L-Glutamate (R00734, EC 2.6.1.9). Catalysed by histidinol-phosphate aminotransferase: BN44_120179, hisC (BN44_20156), cobC (BN44_50172).
  Prephenate => 3-(4-Hydroxyphenyl)pyruvate. Prephenate + NAD+ <=> 3-(4-Hydroxyphenyl)pyruvate + CO2 + NADH + H+ (R01728, EC 1.3.1.12). Catalysed by prephenate dehydrogenase: tyrA (BN44_120158).

Name of this pathway: Novobiocin biosynthesis - Mycobacterium canettii CIPT 140060008
KEGG pathway mcq00401
Class: Metabolism > Biosynthesis of other secondary metabolites
